A KEGG organism pathway
Organism: Bacillus sp. X1(2014) (Prokaryotes > Bacteria > Bacilli > Bacillus)
Genes are placed on KEGG's reference pathway by orthology. The organism may not use every step.

## Interactions and regulation (reference wiring, genes placed by orthology)
* HW35_06350 [luxS] is linked to R-THMF (relation type not given).
* HW35_09235 [spo0F] activates HW35_03935 [spo0A] by phosphorylation.
* HW35_05035 [spo0B] activates HW35_03935 [spo0A] by phosphorylation.

## Genes
* HW35_06350: S-ribosylhomocysteinase [K07173; EC 4.4.1.21]
* HW35_17145: RNA-binding protein Hfq [K03666]
* HW35_02570: anthranilate synthase subunit I [K01657; EC 4.1.3.27]
* HW35_02565: anthranilate synthase subunit II [K01658; EC 4.1.3.27]
* HW35_09545: ethanolamine utilization protein EutJ [K01999]
* HW35_09540: ABC transporter permease [K01997]
* HW35_09535: ABC transporter [K01998]
* livG (HW35_09530): leucine/isoleucine/valine transporter ATP-binding subunit [K01995]
* HW35_09525: amino acid ABC transporter ATPase [K01996]
* HW35_05475: long-chain fatty acid--CoA ligase [K01897; EC 6.2.1.3]
* HW35_15005: long-chain fatty acid--CoA ligase [K01897; EC 6.2.1.3]
* HW35_13000: Crp/Fnr family transcriptional regulator [K10914]
* HW35_13005: transcriptional regulator [K10914]
* HW35_12830: GTP cyclohydrolase [K01497; EC 3.5.4.25]
* HW35_12835: 5-amino-6-(5-phosphoribosylamino)uracil reductase [K11752; EC 3.5.4.26, 1.1.1.193]
* HW35_12580: membrane protein [K09936]
* HW35_09690: membrane protein [K09936]
* HW35_09695: membrane protein [K09936]
* HW35_15305: peptide ABC transporter substrate-binding protein [K15580]
* HW35_15310: peptide ABC transporter permease [K15581]
* HW35_15315: peptide ABC transporter permease [K15582]
* HW35_15320: peptide ABC transporter ATP-binding protein [K15583]
* HW35_15325: peptide ABC transporter ATP-binding protein [K10823]
* HW35_14100: peptide ABC transporter substrate-binding protein [K02035]
* HW35_15275: peptide ABC transporter substrate-binding protein [K02035]
* HW35_14105: peptide ABC transporter permease [K02033]
* HW35_15280: peptide ABC transporter permease [K02033]
* HW35_14110: peptide ABC transporter permease [K02034]
* HW35_15285: peptide ABC transporter permease [K02034]
* HW35_14090: peptide ABC transporter ATP-binding protein [K02031]
* HW35_15265: peptide ABC transporter ATP-binding protein [K02031]
* HW35_14095: peptide ABC transporter ATPase [K02032]
* HW35_15270: peptide ABC transporter substrate-binding protein [K02032]
* HW35_17600: peptide ABC transporter ATP-binding protein [K02032]
* HW35_02520: OxaA-like protein precursor [K03217]
* HW35_09955: OxaA-like protein precursor [K03217]
* HW35_08595: hypothetical protein [K02250]
* HW35_04920: preprotein translocase subunit SecD [K12257]
* HW35_10640: preprotein translocase subunit SecE [K03073]
* HW35_07370: preprotein translocase subunit SecG [K03075]
* HW35_10815: preprotein translocase subunit SecY [K03076]
* HW35_04945: preprotein translocase subunit YajC [K03210]
* HW35_07860: preprotein translocase subunit SecA [K03070; EC 7.4.2.8]
* HW35_16665: cell division protein FtsY [K03110]
* HW35_16675: signal recognition particle [K03106; EC 3.6.5.4]
* HW35_07900: chemotaxis protein CheY [K07692]
* HW35_09235: chemotaxis protein CheY [K02490]
* HW35_05035: sporulation protein [K06375; EC 2.7.-.-]
* HW35_03935: chemotaxis protein CheY [K07699]

This pathway is Quorum sensing - Bacillus sp. X1(2014).
KEGG pathway gst02024
Class: Cellular Processes > Cellular community - prokaryotes

Quorum sensing (QS) is a regulatory system that allows bacteria to share information about cell density and adjust gene expression accordingly. All QS bacteria produce and release chemical signal molecules called autoinducers (AIs) that increase in concentration as a function of cell density. The most commonly studied AIs belong to one of the following three categories: acylated homoserine lactones, also referred to as AI-1, used by Gram-negative bacteria; peptide signals, used by Gram-positive bacteria; and AI-2, used by both Gram-negative and Gram-positive bacteria. QS can be divided into at least 4 steps: production of AIs by the bacterial cell; release of AIs, either actively or passively, into the surrounding environment; recognition of AIs by specific receptors; and leading to changes in gene regulation once they exceed a threshold concentration. The processes controlled by QS include virulence, competence, conjugation, antibiotic production, motility, sporulation, and biofilm formation.
